blankName (saracardoso/Metabolic_Models): Heme degradation
Organism: Homo sapiens
3 reactions and 3 genes.

- 5 H+ + heme + 3 NADPH + 3 O2 -> biliverdin + CO + Fe2+ + 3 H2O + 3 NADP+ in the cytosol. Heme Oxygenase 1 (EC 1.14.99.3), encoded by HMOX1 or HMOX2. PMID 16356137.
- bilirubin-monoglucuronoside + UDP-glucuronate -> bilirubin-bisglucuronoside + UDP in the endoplasmic reticulum. Bilirubin Di-Glucuronide Production, encoded by UGT1A8. PMID 6806320, 19880533. Closed in the default model.
- bilirubin + UDP-glucuronate -> bilirubin-monoglucuronoside + UDP in the cytosol. UDP-Glucuronosyltransferase 1-10 Precursor, Cytosol, no gene assigned. PMID 21749716. Closed in the default model.